Cationic antimicrobial peptide (CAMP) resistance - Streptococcus pneumoniae 70585 (serotype 5)
KEGG pathway snm01503
Organism: Streptococcus pneumoniae 70585 (serotype 5) (Prokaryotes > Bacteria > Bacilli > Streptococcus)
Genes are placed on KEGG's reference pathway by orthology. The organism may not use every step.
Class: Human Diseases > Drug resistance: antimicrobial

[Interactions and regulation (reference wiring, genes placed by orthology)]
- dltC binds D-Alanine.

[Genes]
- SP70585_2369: trypsin domain protein [K04771; EC 3.4.21.107]
- SP70585_0814: peptidyl-prolyl cis-trans isomerase, cyclophilin-type [K03767; EC 5.2.1.8]
- dltA (SP70585_2304): D-alanine-activating enzyme [K03367; EC 6.1.1.13]
- dltC (SP70585_2301): D-alanyl carrier protein [K14188; EC 6.1.1.13]
- SP70585_2300: D-alanine transfer from undecaprenol-phosphate to the poly [K03740]
